Parabacteroides sp. D13 (cgj-tang/MAMBO_MCMC_run): Vitamin B12 metabolism
Organism: Parabacteroides sp. D13
3 reactions and 5 genes.
The model file names no subsystems; reactions are grouped by the subsystem or pathway that their identifiers have in BiGG, VMH, KEGG or MetaCyc, so a group may be only a fragment of its pathway.

1. Adenosyl cobinamide kinase (GTP) (ADOCBIK2), EC 2.7.1.156
   Adenosyl cobinamide + GTP => Adenosyl cobinamide phosphate + GDP + proton  (cytosol)
   Genes: 0000000.0.peg.3978 [g31]

2. sirohydrochlorin cobaltochelatase, irreversible (SHCHCC2), EC 4.99.1.3
   Co2+ + sirohydrochlorin => cobalt-precorrin 2 + proton  (cytosol)
   Genes: 0000000.0.peg.1803 [g663] or (0000000.0.peg.243 [g664] and 0000000.0.peg.244 [g665])

3. threonine-phosphate decarboxylase (THRPD), EC 4.1.1.81
   proton + L-Threonine O-3-phosphate => D-1-Aminopropan-2-ol O-phosphate + carbon dioxide  (cytosol)
   Genes: 0000000.0.peg.2867 [g698]